# Cardiolipin Biosynthesis CL(i-12:0/15:0/i-18:0/a-25:0) (SMP0679848)

Organism: Rattus norvegicus
Category: Metabolite Pathway / Metabolic
Propagated by homology from SMP0232573

## Description
Cardiolipin (CL) is an important component of the inner mitochondrial membrane where it constitutes about 20% of the total lipid composition. It is essential for the optimal function of numerous enzymes that are involved in mitochondrial energy metabolism (Wikipedia). Cardiolipin biosynthesis occurs mainly in the mitochondria, but there also exists an alternative synthesis route for CDP-diacylglycerol that takes place in the endoplasmic reticulum. This second route may supplement this pathway. All membrane-localized enzymes are coloured dark green in the image. First, dihydroxyacetone phosphate (or glycerone phosphate) from glycolysis is used by the cytosolic enzyme glycerol-3-phosphate dehydrogenase [NAD(+)] to synthesize sn-glycerol 3-phosphate. Second, the mitochondrial outer membrane enzyme glycerol-3-phosphate acyltransferase esterifies an acyl-group to the sn-1 position of sn-glycerol 3-phosphate to form 1-acyl-sn-glycerol 3-phosphate (lysophosphatidic acid or LPA). Third, the enzyme 1-acyl-sn-glycerol-3-phosphate acyltransferase converts LPA into phosphatidic acid (PA or 1,2-diacyl-sn-glycerol 3-phosphate) by esterifying an acyl-group to the sn-2 position of the glycerol backbone. PA is then transferred to the inner mitochondrial membrane to continue cardiolipin synthesis. Fourth, magnesium-dependent phosphatidate cytidylyltransferase catalyzes the conversion of PA into CDP-diacylglycerol. Fifth, CDP-diacylglycerol--glycerol-3-phosphate 3-phosphatidyltransferase synthesizes phosphatidylglycerophosphate (PGP). Sixth, phosphatidylglycerophosphatase and protein-tyrosine phosphatase dephosphorylates PGP to form phosphatidylglycerol (PG). Last, cardiolipin synthase catalyzes the synthesis of cardiolipin by transferring a phosphatidyl group from a second CDP-diacylglycerol to PG. It requires a divalent metal cation cofactor.

## References
PMID 15057822, PMID 22673903, PMID 15489334, PMID 15632090